Pathway: Microbial metabolism in diverse environments - Candidatus Portiera aleyrodidarum AD-CAI
KEGG pathway plc01120
Organism: Candidatus Portiera aleyrodidarum AD-CAI (Prokaryotes > Bacteria > other Gammaproteobacteria > Portiera)
The steps and any description are KEGG's general ones. This genome's genes are matched to them by orthology.
Class: Pathway map

## Pentose phosphate pathway, oxidative phase, glucose-6P => ribulose-5P (module M00006, partly present)
Step 1: beta-D-Glucose 6-phosphate <=> D-Glucono-1,5-lactone 6-phosphate. beta-D-Glucose 6-phosphate + NADP+ <=> D-Glucono-1,5-lactone 6-phosphate + NADPH + H+ (R02736, EC 1.1.1.363, 1.1.1.49). Catalysed by glucose-6-phosphate 1-dehydrogenase: zwf (PAD_223). Alternatively: beta-D-Glucose 6-phosphate + NAD+ <=> D-Glucono-1,5-lactone 6-phosphate + NADH + H+ (R10907, EC 1.1.1.363). Catalysed by glucose-6-phosphate 1-dehydrogenase: zwf.
Step 2: D-Glucono-1,5-lactone 6-phosphate <=> 6-Phospho-D-gluconate. Reaction R02035. No gene is listed for this step.
Step 3: 6-Phospho-D-gluconate <=> D-Ribulose 5-phosphate. 6-Phospho-D-gluconate + NADP+ <=> D-Ribulose 5-phosphate + CO2 + NADPH + H+ (R01528, EC 1.1.1.44). Catalysed by 6-phosphogluconate dehydrogenase: gnd (PAD_176). Alternatively: 6-Phospho-D-gluconate + NAD+ <=> D-Ribulose 5-phosphate + CO2 + NADH + H+ (R10221, EC 1.1.1.343). Catalysed by 6-phosphogluconate dehydrogenase: gnd.

## Further reactions
* D-Fructose 6-phosphate + D-Glyceraldehyde 3-phosphate <=> D-Erythrose 4-phosphate + D-Xylulose 5-phosphate (R01067, EC 2.2.1.1). Catalysed by transketolase: tktA (PAD_226).
* Sedoheptulose 7-phosphate + D-Glyceraldehyde 3-phosphate <=> D-Ribose 5-phosphate + D-Xylulose 5-phosphate (R01641, EC 2.2.1.1). Catalysed by transketolase: tktA.
* Glycine <=> L-Serine. 5,10-Methylenetetrahydrofolate + Glycine + H2O <=> Tetrahydrofolate + L-Serine (R00945, EC 2.1.2.1). Catalysed by glycine hydroxymethyltransferase: glyA (PAD_194).
* 5,10-Methylenetetrahydrofolate <=> 5-Methyltetrahydrofolate. 5-Methyltetrahydrofolate + NAD+ <=> 5,10-Methylenetetrahydrofolate + NADH + H+ (R07168, EC 1.5.1.54). Catalysed by methylenetetrahydrofolate reductase (NADH): metF (PAD_225).
* L-Aspartate <=> 4-Phospho-L-aspartate. ATP + L-Aspartate <=> ADP + 4-Phospho-L-aspartate (R00480, EC 2.7.2.4). Catalysed by aspartate kinase: lysC (PAD_199).
* 4-Phospho-L-aspartate <=> L-Aspartate 4-semialdehyde. L-Aspartate 4-semialdehyde + Orthophosphate + NADP+ <=> 4-Phospho-L-aspartate + NADPH + H+ (R02291, EC 1.2.1.11). Catalysed by aspartate-semialdehyde dehydrogenase: asd (PAD_048).
* Pyruvate <=> Acetyl-CoA. Pyruvate + CoA + NAD+ <=> Acetyl-CoA + CO2 + NADH + H+ (R00209, EC 1.2.1.104). Catalysed by pyruvate dehydrogenase E1 component: aceE (PAD_173); dihydrolipoyl dehydrogenase: lpd (PAD_078); pyruvate dehydrogenase E2 component (dihydrolipoyllysine-residue acetyltransferase): aceF (PAD_172).
* 2-Oxoglutarate <=> Succinyl-CoA. 2-Oxoglutarate + CoA + NAD+ <=> Succinyl-CoA + CO2 + NADH + H+ (R08549, EC 1.2.1.105). Catalysed by 2-oxoglutarate dehydrogenase E1 component: sucA (PAD_080); dihydrolipoyl dehydrogenase: lpd; 2-oxoglutarate dehydrogenase E2 component (dihydrolipoamide succinyltransferase): sucB (PAD_079).
* L-Glutamate <=> L-Glutamyl-tRNA(Glu). tRNA(Glu) + L-Glutamate + ATP <=> L-Glutamyl-tRNA(Glu) + Diphosphate + AMP (R05578, EC 6.1.1.17). Catalysed by glutamyl-tRNA synthetase: gltX (PAD_081).
* D-Ribose 5-phosphate <=> 5-Phospho-alpha-D-ribose 1-diphosphate. ATP + D-Ribose 5-phosphate <=> AMP + 5-Phospho-alpha-D-ribose 1-diphosphate (R01049, EC 2.7.6.1). Catalysed by ribose-phosphate pyrophosphokinase: prs (PAD_241).
* L-Serine <=> 5,10-Methylenetetrahydromethanopterin. L-Serine + 5,6,7,8-Tetrahydromethanopterin <=> 5,10-Methylenetetrahydromethanopterin + Glycine + H2O (R09099, EC 2.1.2.1). Catalysed by glycine hydroxymethyltransferase: glyA.
* L-Aspartate 4-semialdehyde <=> (2S,4S)-4-Hydroxy-2,3,4,5-tetrahydrodipicolinate. L-Aspartate 4-semialdehyde + Pyruvate <=> (2S,4S)-4-Hydroxy-2,3,4,5-tetrahydrodipicolinate + H2O (R10147, EC 4.3.3.7). Catalysed by 4-hydroxy-tetrahydrodipicolinate synthase: dapA (PAD_174).
* beta-D-Glucose <=> beta-D-Glucose 6-phosphate. ATP + beta-D-Glucose <=> ADP + beta-D-Glucose 6-phosphate (R01600, EC 2.7.1.2). Catalysed by glucokinase: glk (PAD_222).
* alpha-D-Glucose <=> alpha-D-Glucose 6-phosphate. ATP + alpha-D-Glucose <=> ADP + alpha-D-Glucose 6-phosphate (R01786, EC 2.7.1.2). Catalysed by glucokinase: glk.
* L-Homoserine <=> O-Phospho-L-homoserine. ATP + L-Homoserine <=> ADP + O-Phospho-L-homoserine (R01771, EC 2.7.1.39). Catalysed by homoserine kinase type II: thrB (PAD_307).
* O-Phospho-L-homoserine <=> L-Threonine. O-Phospho-L-homoserine + H2O <=> L-Threonine + Orthophosphate (R01466, EC 4.2.3.1). Catalysed by threonine synthase: thrC (PAD_094).
* L-Homoserine <=> L-Aspartate 4-semialdehyde. L-Homoserine + NAD+ <=> L-Aspartate 4-semialdehyde + NADH + H+ (R01773, EC 1.1.1.3). Catalysed by homoserine dehydrogenase: hom (PAD_095).
* L-Homoserine <=> L-Aspartate 4-semialdehyde. L-Homoserine + NADP+ <=> L-Aspartate 4-semialdehyde + NADPH + H+ (R01775, EC 1.1.1.3). Catalysed by homoserine dehydrogenase: hom.
* N-Succinyl-LL-2,6-diaminoheptanedioate <=> LL-2,6-Diaminoheptanedioate. N-Succinyl-LL-2,6-diaminoheptanedioate + H2O <=> Succinate + LL-2,6-Diaminoheptanedioate (R02734, EC 3.5.1.18). Catalysed by succinyl-diaminopimelate desuccinylase: dapE (PAD_018).
* LL-2,6-Diaminoheptanedioate <=> meso-2,6-Diaminoheptanedioate (R02735, EC 5.1.1.7). Catalysed by diaminopimelate epimerase: dapF (PAD_302).
* meso-2,6-Diaminoheptanedioate <=> L-Lysine. meso-2,6-Diaminoheptanedioate <=> L-Lysine + CO2 (R00451, EC 4.1.1.20). Catalysed by diaminopimelate decarboxylase: lysA (PAD_303).
* 2,3,4,5-Tetrahydrodipicolinate <=> (2S,4S)-4-Hydroxy-2,3,4,5-tetrahydrodipicolinate. 2,3,4,5-Tetrahydrodipicolinate + NAD+ + H2O <=> (2S,4S)-4-Hydroxy-2,3,4,5-tetrahydrodipicolinate + NADH + H+ (R04198, EC 1.17.1.8). Catalysed by 4-hydroxy-tetrahydrodipicolinate reductase: dapB (PAD_014).
* 2,3,4,5-Tetrahydrodipicolinate <=> (2S,4S)-4-Hydroxy-2,3,4,5-tetrahydrodipicolinate. 2,3,4,5-Tetrahydrodipicolinate + NADP+ + H2O <=> (2S,4S)-4-Hydroxy-2,3,4,5-tetrahydrodipicolinate + NADPH + H+ (R04199, EC 1.17.1.8). Catalysed by 4-hydroxy-tetrahydrodipicolinate reductase: dapB.
* 2,3,4,5-Tetrahydrodipicolinate <=> N-Succinyl-2-L-amino-6-oxoheptanedioate. Succinyl-CoA + 2,3,4,5-Tetrahydrodipicolinate + H2O <=> CoA + N-Succinyl-2-L-amino-6-oxoheptanedioate (R04365, EC 2.3.1.117). Catalysed by 2,3,4,5-tetrahydropyridine-2,6-dicarboxylate N-succinyltransferase: dapD (PAD_019).
* N-Succinyl-LL-2,6-diaminoheptanedioate <=> N-Succinyl-2-L-amino-6-oxoheptanedioate. N-Succinyl-LL-2,6-diaminoheptanedioate + 2-Oxoglutarate <=> N-Succinyl-2-L-amino-6-oxoheptanedioate + L-Glutamate (R04475, EC 2.6.1.17). Catalysed by acetylornithine/N-succinyldiaminopimelate aminotransferase: argD (PAD_069).
